Path2Models BMID000000140326: Alanine, aspartate and glutamate metabolism
Organism: Kosmotoga olearia (strain TBF 19.5.1)
23 reactions and 37 genes.
The model assigns no subsystems; reactions are grouped by the KEGG pathway of their KEGG reaction, so a group may be only a fragment of its pathway. Arrows are two-way because the pipeline did not curate directions.

reaction | equation | compartment | EC | gene rule | PMID
aspartate racemase | D-aspartate(1-) <=> L-aspartate(1-) | intracellular | 5.1.1.13 | Kole_0509 or MetaCyc_GHRV_526_MONOMER | -
L-aspartate:L-glutamine amido-ligase (AMP-forming) | H2O + ATP + L-glutamine zwitterion + L-aspartate(1-) <=> H(+) + diphosphate(3-) + AMP + L-asparagine zwitterion + L-glutamate | intracellular | 6.3.5.4 | Kole_1285 or Kole_0248 or Kole_1828 or Kole_2051 | -
L-Asparagine amidohydrolase | NH4(+) + L-aspartate(1-) <=> L-asparagine zwitterion + H2O | intracellular | 3.5.1.1, 3.5.1.38, 3.5.5.4 | Kole_0248 or Kole_1285 or MetaCyc_GHRV_257_MONOMER | -
L-aspartate:ammonia ligase (AMP-forming) | H(+) + diphosphate(3-) + AMP + L-asparagine zwitterion <=> NH4(+) + ATP + L-aspartate(1-) | intracellular | 6.3.1.1, 6.3.5.4 | Kole_0248 or Kole_1285 or MetaCyc_GHRV_1875_MONOMER | -
L-Aspartate:2-oxoglutarate aminotransferase | oxaloacetate + L-glutamate <=> 2-oxoglutarate + L-aspartate(1-) | intracellular | 2.6.1.1 | Kole_1492 or Kole_1927 or MetaCyc_GHRV_1528_MONOMER | -
L-Glutamate:NADP+ oxidoreductase (transaminating) | H(+) + 2-oxoglutarate + L-glutamine zwitterion + NADPH <=> NADP(+) + 2 L-glutamate | intracellular | 1.4.1.13 | Kole_1828 or Kole_2051 or Kole_0297 or Kole_1402 or Kole_1492 or Kole_1927 or Kole_1285 or MetaCyc_GHRV_1877_MONOMER | -
L-glutamate:NAD+ oxidoreductase (transaminating) | H(+) + NADH(2-) + 2-oxoglutarate + L-glutamine zwitterion <=> NAD(+) + 2 L-glutamate | intracellular | 1.4.1.14 | Kole_1828 or Kole_2051 or Kole_0297 or Kole_1402 or Kole_1492 or Kole_1927 or Kole_1285 or MetaCyc_GHRV_1877_MONOMER | -
L-glutamate:NAD+ oxidoreductase (deaminating) | H2O + NAD(+) + L-glutamate <=> H(+) + NADH(2-) + NH4(+) + 2-oxoglutarate | intracellular | 1.4.1.2, 1.4.1.3, 1.4.1.4 | Kole_0297 or Kole_1402 or Kole_1492 or Kole_1828 or Kole_1927 or Kole_2051 | -
L-Glutamate:NADP+ oxidoreductase (deaminating) | H2O + NADP(+) + L-glutamate <=> H(+) + NH4(+) + 2-oxoglutarate + NADPH | intracellular | 1.4.1.13, 1.4.1.2, 1.4.1.3, 1.4.1.4 | Kole_0297 or Kole_1402 or Kole_1492 or Kole_1828 or Kole_1927 or Kole_2051 or MetaCyc_GHRV_1877_MONOMER | -
L-Alanine:2-oxoglutarate aminotransferase | pyruvate + L-glutamate <=> 2-oxoglutarate + L-alanine zwitterion | intracellular | 2.6.1.2 | Kole_1492 or Kole_1927 | -
L-Aspartate ammonia-lyase | NH4(+) + fumarate(2-) <=> L-aspartate(1-) | intracellular | 3.5.1.38, 4.3.1.1 | Kole_0398 or MetaCyc_GHRV_415_MONOMER | -
L-Citrulline:L-aspartate ligase (AMP-forming) | H(+) + diphosphate(3-) + AMP + (N(omega)-L-arginino)succinate(1-) <=> L-citrulline zwitterion + ATP + L-aspartate(1-) | intracellular | 6.3.4.5 | Kole_0092 or MetaCyc_GHRV_98_MONOMER | -
IMP:L-aspartate ligase (GDP-forming) | H(+) + IMP(2-) + L-aspartate(1-) + GTP <=> 2 H(+) + GDP(2-) + N(6)-(1,2-dicarboxylatoethyl)-AMP(4-) + phosphate | intracellular | 6.3.4.4 | - | -
N6-(1,2-dicarboxyethyl)AMP AMP-lyase (fumarate-forming) | AMP + fumarate(2-) <=> N(6)-(1,2-dicarboxylatoethyl)-AMP(4-) | intracellular | 4.3.2.2 | - | -
carbamoyl-phosphate:L-aspartate carbamoyltransferase | H(+) + N-carbamoyl-L-aspartate(2-) + phosphate <=> carbamoyl phosphate(2-) + L-aspartate(1-) | intracellular | 2.1.3.2 | MetaCyc_GHRV_2124_MONOMER | -
Carbon-dioxide:ammonia ligase (ADP-forming,carbamate-phosphorylating) | 3 H(+) + carbamoyl phosphate(2-) + 2 ADP + phosphate <=> CO(2) + NH4(+) + H2O + 2 ATP | intracellular | 6.3.4.16 | Kole_1432 | -
L-Glutamate:ammonia ligase (ADP-forming) | H(+) + L-glutamine zwitterion + ADP + phosphate <=> NH4(+) + ATP + L-glutamate | intracellular | 6.3.1.2 | Kole_0290 or Kole_1744 or MetaCyc_GHRV_1788_MONOMER or MetaCyc_GHRV_299_MONOMER | -
(S)-1-pyrroline-5-carboxylate:NAD+ oxidoreductase | 2 H2O + (S)-1-pyrroline-5-carboxylate + NAD(+) <=> H(+) + NADH(2-) + L-glutamate | intracellular | 1.5.1.-, 1.5.1.12 | Kole_1012 | -
(S)-1-pyrroline-5-carboxylate:NADP+ oxidoreductase | 2 H2O + (S)-1-pyrroline-5-carboxylate + NADP(+) <=> H(+) + NADPH + L-glutamate | intracellular | 1.5.1.12 | Kole_1012 or MetaCyc_GHRV_1035_MONOMER | -
L-glutamine:D-fructose-6-phosphate isomerase (deaminating) | L-glutamine zwitterion + beta-D-fructofuranose 6-phosphate(2-) <=> 2-ammonio-2-deoxy-D-glucopyranose 6-phosphate(1-) + L-glutamate | intracellular | 2.6.1.16 | Kole_0688 or Kole_0736 or Kole_1185 or Kole_1537 or Kole_0862 or MetaCyc_GHRV_1573_MONOMER or MetaCyc_GHRV_707_MONOMER or MetaCyc_GHRV_755_MONOMER | -
L-Glutamine amidohydrolase | H2O + L-glutamine zwitterion <=> NH4(+) + L-glutamate | intracellular | 1.4.1.13, 1.4.7.1, 3.5.1.2, 3.5.1.38, 4.3.3.6, 6.3.5.4, 6.3.5.5 | Kole_0290 or Kole_1744 or MetaCyc_GHRV_257_MONOMER or MetaCyc_GHRV_826_MONOMER or MetaCyc_GHRV_1877_MONOMER | -
hydrogen-carbonate:L-glutamine amido-ligase (ADP-forming, carbamate-phosphorylating) | H2O + 2 ATP + L-glutamine zwitterion + bicarbonate <=> 2 H(+) + carbamoyl phosphate(2-) + 2 ADP + L-glutamate + phosphate | intracellular | 6.3.5.5 | - | -
2-(Nomega-L-arginino)succinate arginine-lyase (fumarate-forming) | L-argininium(1+) + fumarate(2-) <=> (N(omega)-L-arginino)succinate(1-) | intracellular | 4.3.2.1 | Kole_0093 or MetaCyc_GHRV_99_MONOMER | -